One subsystem of Gut microbiome atlas model msp_0096, a genome-scale metabolic model of Bacteroides sp. CAG:443 (metagenomic species pangenome msp_0096): 24 reactions.
The model file names no subsystems; reactions are grouped by the subsystem or pathway that their identifiers have in BiGG, VMH, KEGG or MetaCyc, so a group may be only a fragment of its pathway.

1. L-Arginine carboxy-lyase, EC 4.1.1.19
   L-Arginine + H+ -> CO2 + Agmatine  (cytosol)

2. Agmatine amidinohydrolase, EC 3.5.3.11
   H2O + Agmatine -> Urea + Putrescine  (cytosol)

3. Acetyl-CoA:alkane-alpha,omega-diamine N-acetyltransferase, EC 2.3.1.57
   Acetyl-CoA + Putrescine -> CoA + H+ + N-Acetylputrescine  (cytosol)

4. glutamate putrescine ligase, EC 6.3.1.11
   ATP + L-Glutamate + Putrescine -> ADP + Phosphate + H+ + gamma-L-Glutamylputrescine  (cytosol)

5. rxn05124, EC 1.4.3.-
   H2O + O2 + gamma-L-Glutamylputrescine -> NH3 + H2O2 + gamma-glutamyl-gamma-butyraldehyde  (cytosol)

6. Agmatine iminohydrolase, EC 3.5.3.12
   H2O + Agmatine -> NH3 + N-Carbamoylputrescine  (cytosol)

7. N-Carbamoylputrescine amidohydrolase, EC 3.5.1.53
   H2O + 2 H+ + N-Carbamoylputrescine -> CO2 + NH3 + Putrescine  (cytosol)

8. N2-Acetyl-L-ornithine amidohydrolase, EC 3.5.1.14, 3.5.1.16
   H2O + N-Acetylornithine -> Acetate + Ornithine  (cytosol)

9. L-Ornithine carboxy-lyase, EC 4.1.1.17
   Ornithine + H+ -> CO2 + Putrescine  (cytosol)

10. Carbamoyl-phosphate:L-ornithine carbamoyltransferase, EC 2.1.3.3
   Ornithine + Carbamoylphosphate -> Phosphate + 2 H+ + Citrulline  (cytosol)

11. L-Proline:NAD+ 5-oxidoreductase, EC 1.5.1.2
   NAD + L-Proline <-> NADH + H+ + 1-Pyrroline-5-carboxylate  (cytosol)

12. L-Proline:NADP+ 5-oxidoreductase, EC 1.5.1.2
   NADP + L-Proline <-> NADPH + H+ + 1-Pyrroline-5-carboxylate  (cytosol)

13. alpha-Aminobutyryl histidine hydrolase, EC 3.4.13.3
   H2O + Homocarnosine <-> L-Histidine + GABA  (cytosol)

14. N2-Acetyl-L-ornithine:2-oxoglutarate aminotransferase, EC 2.6.1.11
   2-Oxoglutarate + N-Acetylornithine <-> L-Glutamate + 2-Acetamido-5-oxopentanoate  (cytosol)

15. ATP:L-glutamate 5-phosphotransferase, EC 2.7.2.11
   ATP + L-Glutamate + H+ <-> ADP + L-Glutamyl 5-phosphate  (cytosol)

16. L-Glutamate-5-semialdehyde:NADP+ 5-oxidoreductase (phosphorylationg), EC 1.2.1.41
   NADP + Phosphate + L-Glutamate5-semialdehyde <-> NADPH + L-Glutamyl 5-phosphate  (cytosol)

17. N-Acetyl-L-glutamate-5-semialdehyde:NADP+ 5-oxidoreductase, EC 1.2.1.38
   NADP + Phosphate + 2-Acetamido-5-oxopentanoate <-> NADPH + n-acetylglutamyl-phosphate  (cytosol)

18. ATP:N-acetyl-L-glutamate 5-phosphotransferase, EC 2.7.2.8
   ATP + H+ + N-Acetyl-L-glutamate <-> ADP + n-acetylglutamyl-phosphate  (cytosol)

19. Creatinine iminohydrolase, EC 3.5.4.21
   H2O + H+ + Creatinine -> NH3 + N-Methylhydantoin  (cytosol)

20. 4-Guanidinobutanamide amidohydrolase, EC 3.5.1.4
   H2O + 4-Guanidinobutanamide -> NH3 + 4-Guanidinobutanoate  (cytosol)

21. trans-4-Hydroxy-L-proline:NAD+ 5-oxidoreductase, EC 1.5.1.2, 1.5.1.12
   NAD + trans-4-Hydroxy-L-proline <-> NADH + H+ + 3-Hydroxy-L-1-pyrroline-5-carboxylate  (cytosol)

22. trans-4-Hydroxy-L-proline:NADP+ 5-oxidoreductase, EC 1.5.1.2, 1.5.1.12
   NADP + trans-4-Hydroxy-L-proline <-> NADPH + H+ + 3-Hydroxy-L-1-pyrroline-5-carboxylate  (cytosol)

23. N2-succinyl-L-arginine iminohydrolase (decarboxylating), EC 2.6.1.69, 3.5.3.23
   2 H2O + 2 H+ + N2-Succinyl-L-arginine -> CO2 + 2 NH3 + N2-Succinyl-L-ornithine  (cytosol)

24. carbamoyl-phosphate:N2-succinyl-L-ornithine carbamoyltransferase, EC 2.1.3.11
   Carbamoylphosphate + N2-Succinyl-L-ornithine <-> Phosphate + N-Succinyl-L-citrulline  (cytosol)

Subsystem: Arginine and proline metabolism